Carbon metabolism - Pseudomonas imrae
KEGG pathway pim01200
Organism: Pseudomonas imrae (Prokaryotes > Bacteria > other Gammaproteobacteria > Pseudomonas)
The steps and any description are KEGG's general ones. This genome's genes are matched to them by orthology.
Only part of this genome's gene assignments is listed here.
Class: Pathway map

Carbon metabolism is the most basic aspect of life. This map presents an overall view of central carbon metabolism, where the number of carbons is shown for each compound denoted by a circle, excluding a cofactor (CoA, CoM, THF, or THMPT) that is replaced by an asterisk. The map contains carbon utilization pathways of glycolysis (map00010), pentose phosphate pathway (map00030), and citrate cycle (map00020), and six known carbon fixation pathways (map00710 and map00720) as well as some pathways of methane metabolism (map00680). The six carbon fixation pathways are: (1) reductive pentose phosphate cycle (Calvin cycle) in plants and cyanobacteria that perform oxygenic photosynthesis, (2) reductive citrate cycle in photosynthetic green sulfur bacteria and some chemolithoautotrophs, (3) 3-hydroxypropionate bi-cycle in photosynthetic green nonsulfur bacteria, two variants of 4-hydroxybutyrate pathways in Crenarchaeota called (4) hydroxypropionate-hydroxybutyrate cycle and (5) dicarboxylate-hydroxybutyrate cycle, and (6) reductive acetyl-CoA pathway in methanogenic bacteria.

## Methylcitrate cycle (module M00982, complete in this genome)
1. Oxaloacetate + Propanoyl-CoA <=> 2-Methylcitrate. 2-Methylcitrate + CoA <=> Propanoyl-CoA + Oxaloacetate + H2O (R00931, EC 2.3.3.5). Catalysed by 2-methylcitrate synthase: prpC (OQ460_08140).
2. 2-Methylcitrate => 2-Methyl-trans-aconitate. 2-Methylcitrate <=> 2-Methyl-trans-aconitate + H2O (R11263, EC 4.2.1.117). Catalysed by 2-methylcitrate dehydratase (2-methyl-trans-aconitate forming): acnD (OQ460_08145).
3. 2-Methyl-trans-aconitate <=> (Z)-But-2-ene-1,2,3-tricarboxylate (R11264, EC 5.3.3.-). Catalysed by 2-methylaconitate isomerase: prpF (OQ460_08150).
* Alternative to steps 2-3: 2-Methylcitrate => (Z)-But-2-ene-1,2,3-tricarboxylate. 2-Methylcitrate <=> (Z)-But-2-ene-1,2,3-tricarboxylate + H2O (R04424, EC 4.2.1.79). Catalysed by 2-methylcitrate dehydratase: prpD (OQ460_08155).
4. (Z)-But-2-ene-1,2,3-tricarboxylate <=> (2S,3R)-3-Hydroxybutane-1,2,3-tricarboxylate. (2S,3R)-3-Hydroxybutane-1,2,3-tricarboxylate <=> (Z)-But-2-ene-1,2,3-tricarboxylate + H2O (R04425, EC 4.2.1.99). Catalysed by aconitate hydratase 2 / 2-methylisocitrate dehydratase: acnB (OQ460_13380); aconitate hydratase A / 2-methylisocitrate dehydratase: acnA (OQ460_08570).
5. (2S,3R)-3-Hydroxybutane-1,2,3-tricarboxylate <=> Succinate. (2S,3R)-3-Hydroxybutane-1,2,3-tricarboxylate <=> Pyruvate + Succinate (R00409, EC 4.1.3.30). Catalysed by isocitrate/methylisocitrate lyase: aceA (OQ460_14895); methylisocitrate lyase: prpB (OQ460_08135).
6. Succinate <=> Fumarate. Quinone + Succinate <=> Hydroquinone + Fumarate (R02164, EC 1.3.5.1). Catalysed by succinate dehydrogenase flavoprotein subunit: sdhA (OQ460_17535); succinate dehydrogenase membrane anchor subunit: sdhD (OQ460_17540).
7. Fumarate <=> (S)-Malate. (S)-Malate <=> Fumarate + H2O (R01082, EC 4.2.1.2). Catalysed by fumarate hydratase, class I: OQ460_06485.
8. (S)-Malate => Oxaloacetate. Reaction R00342 or R00361.

## Glycolysis, core module involving three-carbon compounds (module M00002, complete in this genome)
1. Glycerone phosphate <=> D-Glyceraldehyde 3-phosphate. D-Glyceraldehyde 3-phosphate <=> Glycerone phosphate (R01015, EC 5.3.1.1). Catalysed by triosephosphate isomerase (TIM): tpiA (OQ460_04740).
2. D-Glyceraldehyde 3-phosphate <=> 3-Phospho-D-glyceroyl phosphate. D-Glyceraldehyde 3-phosphate + Orthophosphate + NAD+ <=> 3-Phospho-D-glyceroyl phosphate + NADH + H+ (R01061, EC 1.2.1.12). Catalysed by glyceraldehyde 3-phosphate dehydrogenase (phosphorylating): OQ460_08690.
3. 3-Phospho-D-glyceroyl phosphate <=> 3-Phospho-D-glycerate. Reaction R01512.
4. 3-Phospho-D-glycerate <=> 2-Phospho-D-glycerate. 2-Phospho-D-glycerate <=> 3-Phospho-D-glycerate (R01518, EC 5.4.2.12). Catalysed by 2,3-bisphosphoglycerate-independent phosphoglycerate mutase: gpmI (OQ460_02550).
5. 2-Phospho-D-glycerate <=> Phosphoenolpyruvate. 2-Phospho-D-glycerate <=> Phosphoenolpyruvate + H2O (R00658, EC 4.2.1.11). Catalysed by enolase 1/2/3: eno (OQ460_19345).
6. Phosphoenolpyruvate => Pyruvate. ATP + Pyruvate <=> ADP + Phosphoenolpyruvate (R00200, EC 2.7.1.40). Catalysed by pyruvate kinase: pyk (OQ460_06500), pyk (OQ460_17625).

## Pentose phosphate pathway, oxidative phase, glucose-6P => ribulose-5P (module M00006, complete in this genome)
1. beta-D-Glucose 6-phosphate => D-Glucono-1,5-lactone 6-phosphate. beta-D-Glucose 6-phosphate + NADP+ <=> D-Glucono-1,5-lactone 6-phosphate + NADPH + H+ (R02736, EC 1.1.1.363, 1.1.1.49). Catalysed by glucose-6-phosphate 1-dehydrogenase: zwf (OQ460_07015), zwf (OQ460_11765). Alternatively: beta-D-Glucose 6-phosphate + NAD+ <=> D-Glucono-1,5-lactone 6-phosphate + NADH + H+ (R10907, EC 1.1.1.363). Catalysed by glucose-6-phosphate 1-dehydrogenase: zwf.
2. D-Glucono-1,5-lactone 6-phosphate => 6-Phospho-D-gluconate. D-Glucono-1,5-lactone 6-phosphate + H2O <=> 6-Phospho-D-gluconate (R02035, EC 3.1.1.31). Catalysed by 6-phosphogluconolactonase: pgl (OQ460_07020).
3. 6-Phospho-D-gluconate => D-Ribulose 5-phosphate. 6-Phospho-D-gluconate + NADP+ <=> D-Ribulose 5-phosphate + CO2 + NADPH + H+ (R01528, EC 1.1.1.44). Catalysed by 6-phosphogluconate dehydrogenase: gnd (OQ460_11760). Alternatively: 6-Phospho-D-gluconate + NAD+ <=> D-Ribulose 5-phosphate + CO2 + NADH + H+ (R10221, EC 1.1.1.343). Catalysed by 6-phosphogluconate dehydrogenase: gnd.

## Pentose phosphate pathway, non-oxidative phase, fructose-6P => ribose-5P (module M00007, complete in this genome)
1. D-Fructose 6-phosphate + D-Glyceraldehyde 3-phosphate <=> D-Erythrose 4-phosphate + D-Xylulose 5-phosphate (R01067, EC 2.2.1.1). Catalysed by transketolase: tkt (OQ460_23695).
2. D-Erythrose 4-phosphate + D-Fructose 6-phosphate <=> Sedoheptulose 7-phosphate + D-Glyceraldehyde 3-phosphate. Sedoheptulose 7-phosphate + D-Glyceraldehyde 3-phosphate <=> D-Erythrose 4-phosphate + D-Fructose 6-phosphate (R08575, EC 2.2.1.2). Catalysed by transaldolase: tal (OQ460_17355), tal (OQ460_22345).
3. Sedoheptulose 7-phosphate + D-Glyceraldehyde 3-phosphate <=> D-Ribose 5-phosphate + D-Xylulose 5-phosphate (R01641, EC 2.2.1.1). Catalysed by transketolase: tkt.
4. D-Xylulose 5-phosphate <=> D-Ribulose 5-phosphate. Reaction R01529.
5. D-Ribulose 5-phosphate <=> D-Ribose 5-phosphate. D-Ribose 5-phosphate <=> D-Ribulose 5-phosphate (R01056, EC 5.3.1.6). Catalysed by ribose 5-phosphate isomerase A: rpiA (OQ460_24255); ribose 5-phosphate isomerase B: rpiB (OQ460_14370).

## Entner-Doudoroff pathway, glucose-6P => glyceraldehyde-3P + pyruvate (module M00008, complete in this genome)
1. beta-D-Glucose 6-phosphate => D-Glucono-1,5-lactone 6-phosphate. Reaction R02736 (zwf), as in step 1 of module M00006.
2. D-Glucono-1,5-lactone 6-phosphate => 6-Phospho-D-gluconate. Reaction R02035 (pgl), as in step 2 of module M00006.
3. 6-Phospho-D-gluconate => 2-Dehydro-3-deoxy-6-phospho-D-gluconate. 6-Phospho-D-gluconate <=> 2-Dehydro-3-deoxy-6-phospho-D-gluconate + H2O (R02036, EC 4.2.1.12). Catalysed by phosphogluconate dehydratase: edd (OQ460_06425).
4. 2-Dehydro-3-deoxy-6-phospho-D-gluconate <=> D-Glyceraldehyde 3-phosphate + Pyruvate (R05605, EC 4.1.2.14). Catalysed by 2-dehydro-3-deoxyphosphogluconate aldolase / (4S)-4-hydroxy-2-oxoglutarate aldolase: OQ460_07025.

## Citrate cycle, first carbon oxidation, oxaloacetate => 2-oxoglutarate (module M00010, complete in this genome)
1. Oxaloacetate + Acetyl-CoA <=> Citrate. Citrate + CoA <=> Acetyl-CoA + H2O + Oxaloacetate (R00351, EC 2.3.3.1, 2.3.3.5). Catalysed by citrate synthase: gltA (OQ460_17550); 2-methylcitrate synthase: prpC.
2. Citrate => Isocitrate. Citrate <=> cis-Aconitate + H2O (R01325, EC 4.2.1.3). Catalysed by aconitate hydratase 2 / 2-methylisocitrate dehydratase: acnB; aconitate hydratase A / 2-methylisocitrate dehydratase: acnA. Then: Isocitrate <=> cis-Aconitate + H2O (R01900, EC 4.2.1.3). Catalysed by aconitate hydratase 2 / 2-methylisocitrate dehydratase: acnB; aconitate hydratase A / 2-methylisocitrate dehydratase: acnA. Alternatively: Citrate <=> Isocitrate (R01324, EC 4.2.1.3). Catalysed by aconitate hydratase 2 / 2-methylisocitrate dehydratase: acnB; aconitate hydratase A / 2-methylisocitrate dehydratase: acnA.
3. Isocitrate => 2-Oxoglutarate. Reaction R01899 then R00268 or R00267 or R00709.

## Reductive pentose phosphate cycle (Calvin cycle) (module M00165, partly present)
1. CO2 + D-Ribulose 1,5-bisphosphate => 3-Phospho-D-glycerate. Reaction R00024.
2. 3-Phospho-D-glycerate <=> 3-Phospho-D-glyceroyl phosphate. Reaction R01512.
3. 3-Phospho-D-glyceroyl phosphate <=> D-Glyceraldehyde 3-phosphate. Reaction R01061 (OQ460_08690), as in step 2 of module M00002.
4. D-Glyceraldehyde 3-phosphate <=> Glycerone phosphate. Reaction R01015 (tpiA), as in step 1 of module M00002.
5. D-Glyceraldehyde 3-phosphate + Glycerone phosphate <=> D-Fructose 1,6-bisphosphate. D-Fructose 1,6-bisphosphate <=> Glycerone phosphate + D-Glyceraldehyde 3-phosphate (R01068, EC 4.1.2.13). Catalysed by fructose-bisphosphate aldolase, class II: fba (OQ460_23670).
6. D-Fructose 1,6-bisphosphate => D-Fructose 6-phosphate. Reaction R00762.
7. D-Fructose 6-phosphate + D-Glyceraldehyde 3-phosphate <=> D-Erythrose 4-phosphate + D-Xylulose 5-phosphate. Reaction R01067 (tkt), as in step 1 of module M00007.
8. D-Erythrose 4-phosphate + Glycerone phosphate => Sedoheptulose 1,7-bisphosphate. Sedoheptulose 1,7-bisphosphate <=> Glycerone phosphate + D-Erythrose 4-phosphate (R01829, EC 4.1.2.13). Catalysed by fructose-bisphosphate aldolase, class II: fba.
9. From the product of step 7: D-Erythrose 4-phosphate + D-Fructose 6-phosphate <=> Sedoheptulose 7-phosphate + D-Glyceraldehyde 3-phosphate. Reaction R08575 (tal), as in step 2 of module M00007.
10. From the product of step 8: Sedoheptulose 1,7-bisphosphate => Sedoheptulose 7-phosphate. Reaction R01845.
11. Sedoheptulose 7-phosphate + D-Glyceraldehyde 3-phosphate <=> D-Ribose 5-phosphate + D-Xylulose 5-phosphate. Reaction R01641 (tkt), as in step 3 of module M00007.
12. D-Ribose 5-phosphate <=> D-Ribulose 5-phosphate. Reaction R01056 (rpiA, rpiB), as in step 5 of module M00007.
13. From the product of step 11: D-Xylulose 5-phosphate <=> D-Ribulose 5-phosphate. Reaction R01529.
14. D-Ribulose 5-phosphate => D-Ribulose 1,5-bisphosphate. Reaction R01523.

## Glyoxylate cycle (module M00012, partly present)
1. Acetyl-CoA + Oxaloacetate <=> Citrate. Reaction R00351 (gltA, prpC), as in step 1 of module M00010.
2. Citrate => cis-Aconitate. Reaction R01325 (acnB, acnA), as in step 2 of module M00010.
3. cis-Aconitate => Isocitrate. Reaction R01900 (acnB, acnA), as in step 2 of module M00010.
4. Isocitrate => Glyoxylate. Isocitrate <=> Succinate + Glyoxylate (R00479, EC 4.1.3.1). Catalysed by isocitrate/methylisocitrate lyase: aceA.
5. Acetyl-CoA + Glyoxylate <=> (S)-Malate. (S)-Malate + CoA <=> Acetyl-CoA + H2O + Glyoxylate (R00472, EC 2.3.3.9). Catalysed by malate synthase: OQ460_16650, OQ460_23315.
6. (S)-Malate <=> Oxaloacetate. Reaction R00342.

## Glycine cleavage system (module M00621, partly present)
1. Glycine + Lipoylprotein => [Protein]-S8-aminomethyldihydrolipoyllysine + CO2. Reaction R03425.
2. [Protein]-S8-aminomethyldihydrolipoyllysine + Tetrahydrofolate <=> Dihydrolipoylprotein + 5,10-Methylenetetrahydrofolate + Ammonia (R04125, EC 2.1.2.10). Catalysed by glycine cleavage system T protein (aminomethyltransferase): gcvT (OQ460_06765), gcvT (OQ460_24455).
3. Dihydrolipoylprotein => Lipoylprotein. Dihydrolipoylprotein + NAD+ <=> Lipoylprotein + NADH + H+ (R03815, EC 1.8.1.4). Catalysed by dihydrolipoyl dehydrogenase: lpdA (OQ460_15525), lpdA (OQ460_17515).
4. From the substrate of step 2: Glycine + Tetrahydrofolate => Ammonia + 5,10-Methylenetetrahydrofolate. Glycine + Tetrahydrofolate + NAD+ <=> 5,10-Methylenetetrahydrofolate + Ammonia + CO2 + NADH + H+ (R01221, EC 1.4.1.27). Catalysed by dihydrolipoyl dehydrogenase: lpdA; glycine cleavage system T protein (aminomethyltransferase): gcvT; glycine cleavage system H protein: gcvH (OQ460_06780), gcvH (OQ460_24450).

## Serine biosynthesis, glycerate-3P => serine (module M00020, partly present)
1. 3-Phospho-D-glycerate => 3-Phosphonooxypyruvate. Reaction R01513.
2. 3-Phosphonooxypyruvate => O-Phospho-L-serine. O-Phospho-L-serine + 2-Oxoglutarate <=> 3-Phosphonooxypyruvate + L-Glutamate (R04173, EC 2.6.1.52). Catalysed by phosphoserine aminotransferase: serC (OQ460_09380).
3. O-Phospho-L-serine => L-Serine. O-Phospho-L-serine + H2O <=> L-Serine + Orthophosphate (R00582, EC 3.1.3.3). Catalysed by phosphoserine phosphatase: serB (OQ460_03325); phosphoserine / homoserine phosphotransferase: thrH (OQ460_08105).

## Further reactions
* Acetyl-CoA => Malonyl-CoA. ATP + Acetyl-CoA + HCO3- <=> ADP + Orthophosphate + Malonyl-CoA (R00742, EC 6.4.1.2). Catalysed by acetyl-CoA carboxylase, biotin carboxylase subunit: accC (OQ460_03865); acetyl-CoA carboxylase carboxyl transferase subunit beta: accD (OQ460_16500); acetyl-CoA carboxylase biotin carboxyl carrier protein: accB (OQ460_03870).
* 3-Hydroxypropionyl-CoA => Propenoyl-CoA. 3-Hydroxypropionyl-CoA <=> Propenoyl-CoA + H2O (R03045, EC 4.2.1.17). Catalysed by 3-hydroxyacyl-CoA dehydrogenase / enoyl-CoA hydratase / 3-hydroxybutyryl-CoA epimerase / enoyl-CoA isomerase: fadB (OQ460_08625).
* Crotonoyl-CoA <=> (S)-3-Hydroxybutanoyl-CoA. (S)-3-Hydroxybutanoyl-CoA <=> Crotonoyl-CoA + H2O (R03026, EC 4.2.1.17). Catalysed by 3-hydroxyacyl-CoA dehydrogenase / enoyl-CoA hydratase / 3-hydroxybutyryl-CoA epimerase / enoyl-CoA isomerase: fadB.
* (S)-3-Hydroxybutanoyl-CoA <=> Acetoacetyl-CoA. (S)-3-Hydroxybutanoyl-CoA + NAD+ <=> Acetoacetyl-CoA + NADH + H+ (R01975, EC 1.1.1.35). Catalysed by 3-hydroxyacyl-CoA dehydrogenase / enoyl-CoA hydratase / 3-hydroxybutyryl-CoA epimerase / enoyl-CoA isomerase: fadB.
* Phosphoenolpyruvate => Oxaloacetate. Orthophosphate + Oxaloacetate <=> H2O + Phosphoenolpyruvate + CO2 (R00345, EC 4.1.1.31). Catalysed by phosphoenolpyruvate carboxylase: ppc (OQ460_19590).
* Succinate <=> Succinyl-CoA. ATP + Succinate + CoA <=> ADP + Orthophosphate + Succinyl-CoA (R00405, EC 6.2.1.5). Catalysed by succinyl-CoA synthetase alpha subunit: sucD (OQ460_17505); succinyl-CoA synthetase beta subunit: sucC (OQ460_17510).
* Pyruvate => Oxaloacetate. ATP + Pyruvate + HCO3- <=> ADP + Orthophosphate + Oxaloacetate (R00344, EC 6.4.1.1). Catalysed by pyruvate carboxylase subunit B: oadA (OQ460_00530).
* alpha-D-Glucose 6-phosphate <=> D-Fructose 6-phosphate (R13199, EC 5.3.1.9). Catalysed by glucose-6-phosphate isomerase: pgi (OQ460_04820).
* Glycine => L-Serine. 5,10-Methylenetetrahydrofolate + Glycine + H2O <=> Tetrahydrofolate + L-Serine (R00945, EC 2.1.2.1). Catalysed by glycine hydroxymethyltransferase: glyA (OQ460_21790), glyA (OQ460_23420).
* Acetyl phosphate <=> Acetyl-CoA. Acetyl-CoA + Orthophosphate <=> CoA + Acetyl phosphate (R00230, EC 2.3.1.8). Catalysed by phosphate acetyltransferase: pta (OQ460_05455).
* 10-Formyltetrahydrofolate => 5,10-Methenyltetrahydrofolate. 5,10-Methenyltetrahydrofolate + H2O <=> 10-Formyltetrahydrofolate + H+ (R01655, EC 3.5.4.9). Catalysed by methylenetetrahydrofolate dehydrogenase (NADP+) / methenyltetrahydrofolate cyclohydrolase: folD (OQ460_15310).
* 5,10-Methenyltetrahydrofolate => 5,10-Methylenetetrahydrofolate. 5,10-Methylenetetrahydrofolate + NADP+ <=> 5,10-Methenyltetrahydrofolate + NADPH (R01220, EC 1.5.1.5). Catalysed by methylenetetrahydrofolate dehydrogenase (NADP+) / methenyltetrahydrofolate cyclohydrolase: folD.
* 5,10-Methylenetetrahydrofolate => 5-Methyltetrahydrofolate. 5-Methyltetrahydrofolate + NAD+ <=> 5,10-Methylenetetrahydrofolate + NADH + H+ (R07168, EC 1.5.1.54). Catalysed by methylenetetrahydrofolate reductase (NADH): metF (OQ460_23765).
* Pyruvate => Acetyl-CoA. Pyruvate + CoA + NAD+ <=> Acetyl-CoA + CO2 + NADH + H+ (R00209, EC 1.2.1.104). Catalysed by pyruvate dehydrogenase E1 component: aceE (OQ460_03130), mdeB (OQ460_11290), aceE (OQ460_12395), aceE (OQ460_15240); dihydrolipoyl dehydrogenase: lpdA; pyruvate dehydrogenase E2 component (dihydrolipoyllysine-residue acetyltransferase): aceF (OQ460_03125).
* Crotonoyl-CoA => Butanoyl-CoA. Butanoyl-CoA + NAD+ <=> Crotonoyl-CoA + NADH + H+ (R01171, EC 1.3.1.44). Catalysed by enoyl-[acyl-carrier protein] reductase / trans-2-enoyl-CoA reductase (NAD+): fabV (OQ460_16900).
* 2-Oxoglutarate => Succinyl-CoA. 2-Oxoglutarate + CoA + NAD+ <=> Succinyl-CoA + CO2 + NADH + H+ (R08549, EC 1.2.1.105). Catalysed by 2-oxoglutarate dehydrogenase E1 component: OQ460_17525; dihydrolipoyl dehydrogenase: lpdA; 2-oxoglutarate dehydrogenase E2 component (dihydrolipoamide succinyltransferase): odhB (OQ460_17520).
* alpha-D-Glucose 6-phosphate <=> beta-D-Fructose 6-phosphate (R02740, EC 5.3.1.9). Catalysed by glucose-6-phosphate isomerase: pgi.
* L-Serine => Ammonia + Pyruvate. L-Serine <=> Pyruvate + Ammonia (R00220, EC 4.3.1.19). Catalysed by threonine dehydratase: ilvA (OQ460_12920), ilvA (OQ460_24250).
* Formaldehyde => Formate. S-Formylglutathione + H2O <=> Formate + Glutathione (R00527, EC 3.1.2.12). Catalysed by S-formylglutathione hydrolase: fghA (OQ460_19320).
* Formaldehyde => Formate. Formaldehyde + NAD+ + H2O <=> Formate + NADH + H+ (R00604, EC 1.2.1.46). Catalysed by glutathione-independent formaldehyde dehydrogenase: fdhA (OQ460_23390).

## Modules complete in this genome
* Citrate cycle, first carbon oxidation, oxaloacetate => 2-oxoglutarate (M00010)
* Citrate cycle, second carbon oxidation, 2-oxoglutarate => oxaloacetate (M00011)
* Glycolysis, core module involving three-carbon compounds (M00002)
* Pentose phosphate pathway, oxidative phase, glucose-6P => ribulose-5P (M00006)
* Pentose phosphate pathway, non-oxidative phase, fructose-6P => ribose-5P (M00007)
* Entner-Doudoroff pathway, glucose-6P => glyceraldehyde-3P + pyruvate (M00008)
* Pyruvate oxidation, pyruvate => acetyl-CoA (M00307)
* Methylcitrate cycle (M00982)
